# De Novo Triacylglycerol Biosynthesis TG(a-21:0/16:0/a-15:0) (SMP0110457, PW111500)

Organism: Bos taurus
Category: Metabolic

## Description
A triglyceride (TG, triacylglycerol, TAG, or triacylglyceride) is an ester derived from glycerol and three fatty acids. Triglycerides are the main constituents of body fat in humans and other animals, as well as vegetable fat. They are also present in the blood to enable the bidirectional transference of adipose fat and blood glucose from the liver, and are a major component of human skin oils (Wikipedia). De novo biosynthesis of triglycerides is also known as the phosphatidic acid pathway, and it is mainly associated with the liver and adipose tissue. All membrane-localized enzymes are coloured dark green in the image. First, dihydroxyacetone phosphate (or glycerone phosphate) from glycolysis is used by the cytosolic enzyme glycerol-3-phosphate dehydrogenase [NAD(+)] to synthesize sn-glycerol 3-phosphate. Second, the mitochondrial outer membrane enzyme glycerol-3-phosphate acyltransferase esterifies an acyl-group to the sn-1 position of sn-glycerol 3-phosphate to form 1-acyl-sn-glycerol 3-phosphate (lysophosphatidic acid or LPA). The next three steps are localized to the endoplasmic reticulum membrane. The enzyme 1-acyl-sn-glycerol-3-phosphate acyltransferase converts LPA into phosphatidic acid (1,2-diacyl-sn-glycerol 3-phosphate) by esterifying an acyl-group to the sn-2 position of the glycerol backbone. Next, magnesium-dependent phosphatidate phosphatase catalyzes the conversion of phosphatidic acid into diacylglycerol. Last, the enzyme diacylglycerol O-acyltransferase synthesizes triacylglycerol from diacylglycerol and a fatty acyl-CoA.

## Reactions
1. NADH + Dihydroxyacetone phosphate + Hydrogen Ion => NAD + Glycerol 3-phosphate; enzyme: Glycerol-3-phosphate dehydrogenase [NAD(+)], cytoplasmic (GPD1)
2. Anteisoheneicosanoyl-CoA + Glycerol 3-phosphate => Coenzyme A + LPA(a-21:0/0:0); enzyme: Dihydroxyacetone phosphate acyltransferase (GNPAT)
3. Transport: LPA(a-21:0/0:0) [Mitochondrial Outer Membrane] => LPA(a-21:0/0:0) [Endoplasmic Reticulum Membrane]
4. Palmityl-CoA + LPA(a-21:0/0:0) => Coenzyme A + PA(a-21:0/16:0); enzyme: 1-acyl-sn-glycerol-3-phosphate acyltransferase alpha (AGPAT1)
5. Water + PA(a-21:0/16:0) => DG(a-21:0/16:0/0:0) + Phosphate; enzyme: Lipin 1 (LPIN1)
6. Anteisopentadecanoyl-CoA + DG(a-21:0/16:0/0:0) => Coenzyme A + TG(a-21:0/16:0/a-15:0); enzyme: Diacylglycerol O-acyltransferase 1 (DGAT1)

## Linked pathways
Glycolysis via Dihydroxyacetone phosphate

## Proteins
Glycerol-3-phosphate dehydrogenase [NAD(+)], cytoplasmic (GPD1, Q5EA88); Dihydroxyacetone phosphate acyltransferase (GNPAT, A4IF87); Lipin 1 (LPIN1, E1BPE8); Diacylglycerol O-acyltransferase 1 (DGAT1, Q8MK44); 1-acyl-sn-glycerol-3-phosphate acyltransferase alpha (AGPAT1, Q95JH2)

## Metabolites
Anteisoheneicosanoyl-CoA; Anteisopentadecanoyl-CoA; Coenzyme A; DG(a-21:0/16:0/0:0); Dihydroxyacetone phosphate; Glycerol 3-phosphate; Hydrogen Ion; LPA(a-21:0/0:0); NAD; NADH; PA(a-21:0/16:0); Palmityl-CoA; Phosphate; TG(a-21:0/16:0/a-15:0); Water